Cysteine and methionine metabolism in an organism or community that the file does not name
Subsystem of Prevotella_SEED_model (itsamit/BovineGut), a genome-scale metabolic model of an organism or community that the file does not name. It holds 15 reactions and 16 genes.
The model file names no subsystems; reactions are grouped by the subsystem or pathway that their identifiers have in BiGG, VMH, KEGG or MetaCyc, so a group may be only a fragment of its pathway.

1. acetyl CoA L serine O acetyltransferase (rxn00423_c0), EC 2.3.1.30
   Acetyl-CoA + L-Serine => CoA + O-Acetyl-L-serine  (cytosol_0)
   Genes: fig|6666666.670881.peg.1606 or fig|6666666.670881.peg.1648 or fig|6666666.670881.peg.2808

2. O3 acetyl L serine hydrogen sulfide 2 amino 2 carboxyethyltransferase (rxn00649_c0), EC 2.5.1.47, 2.5.1.65
   H2S + O-Acetyl-L-serine <=> Acetate + L-Cysteine  (cytosol_0)
   Genes: fig|6666666.670881.peg.2916

3. O acetyl L homoserine acetate lyase L homocysteine forming (rxn06078_c0)
   H2S2O3 + O-Acetyl-L-homoserine + trdrd <=> Acetate + H+ + Sulfite + Homocysteine + trdox  (cytosol_0)
   Genes: fig|6666666.670881.peg.2232 or fig|6666666.670881.peg.2192 or fig|6666666.670881.peg.2915 or fig|6666666.670881.peg.2469 or fig|6666666.670881.peg.2230

4. O acetyl L homoserine hydrogen sulfide S 3 amino 3 carboxypropyltransferase (rxn00952_c0), EC 2.5.1.49, 4.2.99.10
   H2S + O-Acetyl-L-homoserine <=> Acetate + Homocysteine  (cytosol_0)
   Genes: fig|6666666.670881.peg.2915 or fig|6666666.670881.peg.2230 or fig|6666666.670881.peg.2469 or fig|6666666.670881.peg.2232 or fig|6666666.670881.peg.2192

5. 5-Methyltetrahydrofolate:L-homocysteine S-methyltransferase (rxn00693_c0), EC 2.1.1.13
   Homocysteine + 5-Methyltetrahydrofolate <=> L-Methionine + Tetrahydrofolate  (cytosol_0)
   Genes: fig|6666666.670881.peg.1702 or fig|6666666.670881.peg.831

6. ATP L methionine S adenosyltransferase (rxn00126_c0), EC 2.5.1.6
   H2O + ATP + L-Methionine => Phosphate + PPi + S-Adenosyl-L-methionine + H+  (cytosol_0)
   Genes: fig|6666666.670881.peg.2404

7. S-adenosyl-L-methionine carboxy-lyase [(5-deoxy-5-adenosyl)(3-aminopropyl)methylsulfonium-forming] (rxn00127_c0), EC 4.1.1.50
   S-Adenosyl-L-methionine + H+ => CO2 + S-Adenosylmethioninamine  (cytosol_0)

8. S-Adenosylmethioninamine:putrescine 3-aminopropyltransferase (rxn01406_c0), EC 2.5.1.16
   S-Adenosylmethioninamine + Putrescine <=> 5-Methylthioadenosine + Spermidine + H+  (cytosol_0)

9. Methylthioadenosine methylthioribohydrolase (rxn01021_c0), EC 3.2.2.16, 3.2.2.9
   H2O + 5-Methylthioadenosine <=> Adenine + 5-Methylthio-D-ribose  (cytosol_0)
   Genes: fig|6666666.670881.peg.124 and fig|6666666.670881.peg.124

10. S-Adenosyl-L-homocysteine homocysteinylribohydrolase (rxn00143_c0), EC 3.2.2.9
   H2O + S-Adenosyl-homocysteine <=> Adenine + S-Ribosylhomocysteine  (cytosol_0)
   Genes: fig|6666666.670881.peg.124 and fig|6666666.670881.peg.124

11. L-methionine methanethiol-lyase (deaminating;2-oxobutanoate-forming) (rxn00456_c0), EC 4.4.1.11
   H2O + L-Methionine => MTTL + NH3 + 2-Oxobutyrate  (cytosol_0)

12. L-Cysteine hydrogen-sulfide-lyase (deaminating; pyruvate-forming) (rxn00566_c0), EC 4.1.99.1, 4.4.1.1, 4.4.1.28
   H2O + L-Cysteine => NH3 + Pyruvate + H+ + H2S  (cytosol_0)
   Genes: fig|6666666.618173.peg.2417

13. Succinyl-CoA:L-homoserine O-succinyltransferase (rxn01304_c0), EC 2.3.1.46
   Succinyl-CoA + L-Homoserine => CoA + O-Succinyl-L-homoserine  (cytosol_0)
   Genes: fig|6666666.670881.peg.624

14. S-Adenosyl-L-homocysteine hydrolase (rxn00141_c0), EC 3.3.1.1
   S-Adenosyl-homocysteine + H2O => Homocysteine + Adenosine  (cytosol_0)
   Genes: unknown gene

15. Acetyl-CoA:L-homoserine O-acetyltransferase (rxn01303_c0), EC 2.3.1.31
   Acetyl-CoA + L-Homoserine => CoA + O-Acetyl-L-homoserine  (cytosol_0)
   Genes: fig|6666666.618173.peg.2192

Genes: fig|6666666.670881.peg.1606, fig|6666666.670881.peg.1648, fig|6666666.670881.peg.2808, fig|6666666.670881.peg.124, fig|6666666.670881.peg.2916, fig|6666666.670881.peg.2232, fig|6666666.670881.peg.2192, fig|6666666.670881.peg.2915, fig|6666666.670881.peg.2469, fig|6666666.670881.peg.2230, fig|6666666.670881.peg.2404, fig|6666666.670881.peg.1702, fig|6666666.670881.peg.831, fig|6666666.670881.peg.624, fig|6666666.618173.peg.2417, fig|6666666.618173.peg.2192